One subsystem of AGORA 1.03 Arcobacter butzleri RM4018, a genome-scale metabolic model of Arcobacter butzleri RM4018: 3 reactions and 3 genes.

1. 2-dehydro-3-deoxy-6-phosphogalactonate aldolase, EC 4.1.2.21, 4.1.2.55
   2-Dehydro-3-deoxy-D-galactonate 6-phosphate <=> Glyceraldehyde 3-phosphate + pyruvate  (cytosol)
   Genes: g.1095.peg.1044

2. UTP-Glucose-1-Phosphate Uridylyltransferase
   D-Glucose 1-phosphate + proton + UTP <=> Diphosphate + UDPglucose  (cytosol)
   Genes: g.1095.peg.2098

3. UDPglucose 4-Epimerase, EC 5.1.3.2
   UDPglucose <=> UDP-D-galactose(2-)  (cytosol)
   Genes: g.1095.peg.1697

Genes: g.1095.peg.1044, g.1095.peg.2098, g.1095.peg.1697

Subsystem: Galactose metabolism